Pathway: Pentose phosphate pathway - Ligilactobacillus salivarius JCM1046
KEGG pathway lsj00030
Organism: Ligilactobacillus salivarius JCM1046 (Prokaryotes > Bacteria > Bacilli > Ligilactobacillus)
The steps and any description are KEGG's general ones. This genome's genes are matched to them by orthology.
Class: Metabolism > Carbohydrate metabolism

The pentose phosphate pathway is a process of glucose turnover that produces NADPH as reducing equivalents and pentoses as essential parts of nucleotides. There are two different phases in the pathway. One is irreversible oxidative phase in which glucose-6P is converted to ribulose-5P by oxidative decarboxylation, and NADPH is generated. The other is reversible non-oxidative phase in which phosphorylated sugars are interconverted to generate xylulose-5P, ribulose-5P, and ribose-5P. Phosphoribosyl pyrophosphate (PRPP) formed from ribose-5P is an activated compound used in the biosynthesis of histidine and purine/pyrimidine nucleotides. This pathway map also shows the Entner-Doudoroff pathway where 6-P-gluconate is dehydrated and then cleaved into pyruvate and glyceraldehyde-3P.

## Pentose phosphate pathway (Pentose phosphate cycle) (module M00004, complete in this genome)
1. beta-D-Glucose 6-phosphate => D-Glucono-1,5-lactone 6-phosphate. beta-D-Glucose 6-phosphate + NADP+ <=> D-Glucono-1,5-lactone 6-phosphate + NADPH + H+ (R02736, EC 1.1.1.363, 1.1.1.49). Catalysed by glucose-6-phosphate 1-dehydrogenase: zwf (LSJ_0491). Alternatively: beta-D-Glucose 6-phosphate + NAD+ <=> D-Glucono-1,5-lactone 6-phosphate + NADH + H+ (R10907, EC 1.1.1.363). Catalysed by glucose-6-phosphate 1-dehydrogenase: zwf.
2. D-Glucono-1,5-lactone 6-phosphate => 6-Phospho-D-gluconate. D-Glucono-1,5-lactone 6-phosphate + H2O <=> 6-Phospho-D-gluconate (R02035, EC 3.1.1.31). Catalysed by 6-phosphogluconolactonase: LSJ_1135c.
3. 6-Phospho-D-gluconate => D-Ribulose 5-phosphate. 6-Phospho-D-gluconate + NADP+ <=> D-Ribulose 5-phosphate + CO2 + NADPH + H+ (R01528, EC 1.1.1.44). Catalysed by 6-phosphogluconate dehydrogenase: gnd (LSJ_0694). Alternatively: 6-Phospho-D-gluconate + NAD+ <=> D-Ribulose 5-phosphate + CO2 + NADH + H+ (R10221, EC 1.1.1.343). Catalysed by 6-phosphogluconate dehydrogenase: gnd.
4. D-Ribulose 5-phosphate <=> D-Xylulose 5-phosphate (R01529, EC 5.1.3.1). Catalysed by ribulose-phosphate 3-epimerase: LSJ_2118.
5. From the product of step 3: D-Ribulose 5-phosphate <=> D-Ribose 5-phosphate. D-Ribose 5-phosphate <=> D-Ribulose 5-phosphate (R01056, EC 5.3.1.6). Catalysed by ribose 5-phosphate isomerase A: rpiA (LSJ_1483), LSJ_2117.
6. D-Ribose 5-phosphate + D-Xylulose 5-phosphate <=> Sedoheptulose 7-phosphate + D-Glyceraldehyde 3-phosphate. Sedoheptulose 7-phosphate + D-Glyceraldehyde 3-phosphate <=> D-Ribose 5-phosphate + D-Xylulose 5-phosphate (R01641, EC 2.2.1.1). Catalysed by transketolase: LSJ_2201c.
7. Sedoheptulose 7-phosphate + D-Glyceraldehyde 3-phosphate <=> D-Erythrose 4-phosphate + D-Fructose 6-phosphate (R08575, EC 2.2.1.2). Catalysed by transaldolase: LSJ_2202c.
8. D-Erythrose 4-phosphate + D-Xylulose 5-phosphate <=> D-Fructose 6-phosphate + D-Glyceraldehyde 3-phosphate. D-Fructose 6-phosphate + D-Glyceraldehyde 3-phosphate <=> D-Erythrose 4-phosphate + D-Xylulose 5-phosphate (R01067, EC 2.2.1.1). Catalysed by transketolase: LSJ_2201c.
9. D-Fructose 6-phosphate <=> alpha-D-Glucose 6-phosphate. alpha-D-Glucose 6-phosphate <=> D-Fructose 6-phosphate (R13199, EC 5.3.1.9). Catalysed by glucose-6-phosphate isomerase: pgi (LSJ_0496c).
10. alpha-D-Glucose 6-phosphate <=> beta-D-Glucose 6-phosphate (R02739, EC 5.3.1.9). Catalysed by glucose-6-phosphate isomerase: pgi.

## Formaldehyde assimilation, ribulose monophosphate pathway (module M00345, partly present)
1. D-Ribulose 5-phosphate + Formaldehyde <=> D-arabino-Hex-3-ulose 6-phosphate. Reaction R05338. No gene is listed for this step.
2. D-arabino-Hex-3-ulose 6-phosphate <=> D-Fructose 6-phosphate. Reaction R05339. No gene is listed for this step.
3. D-Fructose 6-phosphate => D-Fructose 1,6-bisphosphate. ATP + D-Fructose 6-phosphate <=> ADP + D-Fructose 1,6-bisphosphate (R00756, EC 2.7.1.11). Catalysed by 6-phosphofructokinase 1: pfkA (LSJ_0886).
4. D-Fructose 1,6-bisphosphate <=> D-Glyceraldehyde 3-phosphate. D-Fructose 1,6-bisphosphate <=> Glycerone phosphate + D-Glyceraldehyde 3-phosphate (R01068, EC 4.1.2.13). Catalysed by fructose-bisphosphate aldolase, class II: fba (LSJ_0409).

## Further reactions
- D-Ribose 5-phosphate <=> 5-Phospho-alpha-D-ribose 1-diphosphate. ATP + D-Ribose 5-phosphate <=> AMP + 5-Phospho-alpha-D-ribose 1-diphosphate (R01049, EC 2.7.6.1). Catalysed by ribose-phosphate pyrophosphokinase: prsA (LSJ_0301), prsA (LSJ_1666c).
- D-Xylulose 5-phosphate => D-Glyceraldehyde 3-phosphate. D-Xylulose 5-phosphate + Orthophosphate <=> Acetyl phosphate + D-Glyceraldehyde 3-phosphate + H2O (R01621, EC 4.1.2.9). Catalysed by xylulose-5-phosphate/fructose-6-phosphate phosphoketolase: LSJ_1555, LSJ_2209.
- D-Fructose 1,6-bisphosphate => D-Fructose 6-phosphate. D-Fructose 1,6-bisphosphate + H2O <=> D-Fructose 6-phosphate + Orthophosphate (R00762, EC 3.1.3.11). Catalysed by fructose-1,6-bisphosphatase III: LSJ_2154c.
- alpha-D-Glucose 6-phosphate <=> beta-D-Fructose 6-phosphate (R02740, EC 5.3.1.9). Catalysed by glucose-6-phosphate isomerase: pgi.
- D-Ribose <=> D-Ribose 5-phosphate. ATP + D-Ribose <=> ADP + D-Ribose 5-phosphate (R01051, EC 2.7.1.15). Catalysed by ribokinase: rbsK (LSJ_0424).
- alpha-D-Ribose 1-phosphate <=> D-Ribose 5-phosphate (R01057, EC 5.4.2.2). Catalysed by phosphoglucomutase: glmM (LSJ_1170c).
- Deoxyribose <=> 2-Deoxy-D-ribose 5-phosphate. 2-Deoxy-D-ribose 5-phosphate + ADP <=> Deoxyribose + ATP (R02750, EC 2.7.1.15). Catalysed by ribokinase: rbsK.

## Modules complete in this genome
- Pentose phosphate pathway (Pentose phosphate cycle) (M00004)
- PRPP biosynthesis, ribose-5P => PRPP (M00005)
- Pentose phosphate pathway, oxidative phase, glucose-6P => ribulose-5P (M00006)
- Pentose phosphate pathway, non-oxidative phase, fructose-6P => ribose-5P (M00007)
